Aliivibrio_salmonicida_A_A25_bc69_testmultiplegenomes (TheMEMOLab/SalmonMicrobialGenomeAtlas_SMGA): Inositol phosphate metabolism
Organism: Aliivibrio salmonicida
3 reactions and 1 gene.

1. Myo-Inositol 1-Phosphatase (MI1PP), EC 3.1.3.25
   H2O + 1D-myo-inositol 1-phosphate(2-) => myo-inositol + phosphate  (cytosol)
   Genes: Aliivibrio_salmonicida_A_A25_bc69__testmultiplegenomes.RAST.CDS.605

2. Myo-Inositol 3-Phosphatase (MI3PP), EC 3.1.3.25
   H2O + 1D-myo-inositol 3-phosphate(2-) => myo-inositol + phosphate  (cytosol)
   Genes: Aliivibrio_salmonicida_A_A25_bc69__testmultiplegenomes.RAST.CDS.605

3. Myo-Inositol 4-Phosphatase (MI4PP), EC 3.1.3.25
   H2O + 1D-myo-inositol 4-phosphate(2-) => myo-inositol + phosphate  (cytosol)
   Genes: Aliivibrio_salmonicida_A_A25_bc69__testmultiplegenomes.RAST.CDS.605